pyrimidine deoxyribonucleotide phosphorylation in an organism or community that the file does not name
Subsystem of bin1 (pavan-kumar-s/community_modelling), a genome-scale metabolic model of an organism or community that the file does not name. It holds 15 reactions and 4 genes.

1. ATP:2'-deoxy-5-hydroxymethylcytidine-5'-diphosphate phosphotransferase, EC 2.7.4.6
   ATP + 2'-Deoxy-5-hydroxymethylcytidine-5'-diphosphate ⇌ ADP + 2'-Deoxy-5-hydroxymethylcytidine-5'-triphosphate  (cytosol)
   Genes: NODE_17_90455_90033

2. ATP:UDP phosphotransferase, EC 2.7.4.6
   ATP + UDP ⇌ ADP + UTP  (cytosol)
   Genes: NODE_17_90455_90033

3. ATP:GDP phosphotransferase, EC 2.7.4.6
   ATP + GDP ⇌ ADP + GTP  (cytosol)
   Genes: NODE_17_90455_90033

4. ATP:nucleoside-diphosphate phosphotransferase, EC 2.7.4.6
   ATP + NDP ⇌ ADP + NTP  (cytosol)
   Genes: NODE_17_90455_90033

5. ATP:CDP phosphotransferase, EC 2.7.4.6
   ATP + CDP ⇌ ADP + CTP  (cytosol)
   Genes: NODE_17_90455_90033

6. ATP:IDP phosphotransferase, EC 2.7.4.6
   ATP + IDP ⇌ ADP + ITP  (cytosol)
   Genes: NODE_17_90455_90033

7. ATP:dADP phosphotransferase, EC 2.7.4.6
   ATP + dADP ⇌ ADP + dATP  (cytosol)
   Genes: NODE_17_90455_90033

8. ATP:dGDP phosphotransferase, EC 2.7.4.6
   ATP + dGDP ⇌ ADP + dGTP  (cytosol)
   Genes: NODE_17_90455_90033

9. ATP:dTMP phosphotransferase, EC 2.7.4.13, 2.7.4.12
   H+ + ATP + dTMP ⇌ ADP + dTDP  (cytosol)
   Genes: NODE_11_121748_122368 or NODE_22_96236_95607

10. ATP:dTDP phosphotransferase, EC 2.7.4.6
   ATP + dTDP ⇌ ADP + TTP  (cytosol)
   Genes: NODE_17_90455_90033

11. ATP:dUMP phosphotransferase, EC 2.7.4.12, 2.7.4.13, 2.7.4.9
   H+ + ATP + dUMP ⇌ ADP + dUDP  (cytosol)
   Genes: NODE_22_96236_95607

12. ATP:dUDP phosphotransferase, EC 2.7.4.6
   ATP + dUDP ⇌ ADP + dUTP  (cytosol)
   Genes: NODE_17_90455_90033

13. ATP:dCDP phosphotransferase, EC 2.7.4.6
   ATP + dCDP ⇌ ADP + dCTP  (cytosol)
   Genes: NODE_17_90455_90033

14. ATP:dIDP phosphotransferase, EC 2.7.4.6
   ATP + dIDP ⇌ ADP + dITP  (cytosol)
   Genes: NODE_17_90455_90033

15. ATP:deoxynucleoside-phosphate phosphotransferase, EC 2.7.4.25, 2.7.4.14, 2.7.4.13
   ATP + Deoxynucleoside phosphate ⇌ ADP + Deoxynucleoside diphosphate  (cytosol)
   Genes: NODE_12_194753_195430

Genes: NODE_17_90455_90033, NODE_11_121748_122368, NODE_22_96236_95607, NODE_12_194753_195430